One subsystem of AGORA2 Escherichia coli KTE42, a genome-scale metabolic model of Escherichia coli KTE42, version 2.01: 39 reactions and 39 genes.

1. R07384
   CMP + 2 proton + Plasmenylethanolamine <-> 1-Alkenyl-2-acylglycerol + CDP-ethanolamine(1-)  (cytosol)
   Genes: WP_000964131.1 or WGE_RS18400

2. Ethanolamine ammonia-lyase, EC 4.3.1.7
   Ethanolamine -> Acetaldehyde + Ammonium  (cytosol)
   Genes: (WP_000769961.1 or WGE_RS06885) or (WGE_RS06890 or WP_000372316.1) or (WP_000423742.1 or WGE_RS13155)

3. Ethanolamine phosphorylase, EC 4.99.1.-
   Ethanolamine + hydrogenphosphate -> (2-Aminoethyl)phosphonate + Hydrogen peroxide  (cytosol)
   Genes: WGE_RS02410

4. glucosamine-1-phosphate N-acetyltransferase, EC 2.3.1.157
   Acetyl-CoA + D-Glucosamine 1-phosphate -> N-Acetyl-D-glucosamine 1-phosphate + Coenzyme A + proton  (cytosol)
   Genes: 1169359.3.4631_5_4.peg

5. glutamine synthetase (uaaAgld), EC 6.3.1.2
   ATP + Ammonium + Undecaprenyl-diphospho-N-acetylmuramoyl-(N-acetylglucosamine)-L-alanyl-D-glutamyl-L-lysyl-D-alanyl-D-alanine -> ADP + proton + hydrogenphosphate + Undecaprenyl-diphospho-N-acetylmuramoyl-(N-acetylglucosamine)-L-alanyl-D-glutaminyl-L-lysyl-D-alanyl-D-alanine  (cytosol)
   Genes: WGE_RS21465

6. 3-hydroxybutyryl-CoA dehydrogenase, EC 1.1.1.157
   3-hydroxyadipyl-CoA + Nicotinamide adenine dinucleotide -> 2 proton + Nicotinamide adenine dinucleotide - reduced + 3-Oxoadipyl-CoA  (cytosol)

7. Hexadecanoyl(palmitoyl)-glycerol-3-phosphate O-acyltransferase
   Glycerol 3-phosphate + fa6coa,Iso-C16:0 CoA Isohexadecanoyl-CoA <-> 1-hexadecanoyl-sn-glycerol 3-phosphate + Coenzyme A  (cytosol)
   Genes: (WP_001272796.1 or WGE_RS20620) or (WGE_RS03895 and WGE_RS13360)

8. phosphoglucosamine mutase, EC 5.4.2.10
   D-Glucosamine 1-phosphate <-> D-Glucosamine 6-phosphate  (cytosol)
   Genes: 1169359.3.4056_3.peg

9. Stearoyl-glycerol-3-phosphate O-acyltransferase
   Glycerol 3-phosphate + Stearoyl-CoA (n-C18:0CoA) -> 1-octadecanoyl-sn-glycerol 3-phosphate + Coenzyme A  (cytosol)
   Genes: (WGE_RS20620 or WP_001272796.1) or (WGE_RS03895 and WGE_RS13360)

10. Tetradecanoyl-CoA(myristoyl)-glycerol-3-phosphate O-acyltransferase
   Glycerol 3-phosphate + Tetradecanoyl-CoA (n-C14:0CoA) <-> 1-tetradecanoyl-sn-glycerol 3-phosphate + Coenzyme A  (cytosol)
   Genes: (WP_001272796.1 or WGE_RS20620) or (WGE_RS03895 and WGE_RS13360)

11. dTDP-4-amino-4,6-dideoxy-D-glucose transaminase, EC 2.6.1.59
   dTDP-4-dehydro-6-deoxy-alpha-D-glucose(2-) + L-glutamate -> 2-Oxoglutarate + dTDP-4-amino-4,6-dideoxy-D-galactose  (cytosol)
   Genes: WGE_RS00320

12. dTDP-4-amino-4,6-dideoxy-D-glucose acetyltransferase, EC 2.3.1.210
   Acetyl-CoA + dTDP-4-amino-4,6-dideoxy-D-galactose -> Coenzyme A + dTDP-4-acetamido-4,6-dideoxy-D-galactose + proton  (cytosol)
   Genes: WGE_RS00325

13. DTDP-4-Dehydrorhamnose 3, 5-Epimerase, EC 5.1.3.13
   dTDP-4-dehydro-6-deoxy-alpha-D-glucose(2-) -> dTDP-4-dehydro-6-deoxy-L-mannose(2-)  (cytosol)
   Genes: WP_001021401.1 or WGE_RS08745

14. myristoyl-lipoteichoic acid synthesis (n=24), linked, N-acetylglucosamine substituted, EC 2.7.8.-
   Myristoyllipoteichoic acid (n=24), linked, unsubstituted + 24 UDP-N-acetyl-alpha-D-glucosamine(2-) <-> 24 proton + Myristoyllipoteichoic acid (n=24), linked, N-acetyl-D-glucosamine + 24 UDP  (cytosol)
   Genes: WGE_RS00355

15. palmitoyl-lipoteichoic acid synthesis (n=24), linked, N-acetylglucosamine substituted, EC 2.7.8.-
   Palmitoyllipoteichoic acid (n=24), linked, unsubstituted + 24 UDP-N-acetyl-alpha-D-glucosamine(2-) <-> 24 proton + Palmitoyllipoteichoic acid (n=24), linked, N-acetyl-D-glucosamine + 24 UDP  (cytosol)
   Genes: WGE_RS00355

16. stearoyl-lipoteichoic acid synthesis (n=24), linked, N-acetylglucosamine substituted, EC 2.7.8.-
   Stearoyllipoteichoic acid (n=24), linked, unsubstituted + 24 UDP-N-acetyl-alpha-D-glucosamine(2-) <-> 24 proton + Stearoyllipoteichoic acid (n=24), linked, N-acetyl-D-glucosamine + 24 UDP  (cytosol)
   Genes: WGE_RS00355

17. anteisopentadecanoyl-lipoteichoic acid synthesis (n=24), linked, N-acetylglucosamine substituted, EC 2.7.8.-
   Anteisopentadecanoyllipoteichoic acid (n=24), linked, unsubstituted + 24 UDP-N-acetyl-alpha-D-glucosamine(2-) <-> Anteisopentadecanoyllipoteichoic acid (n=24), linked, N-acetyl-D-glucosamine + 24 proton + 24 UDP  (cytosol)
   Genes: WGE_RS00355

18. anteisoheptadecanoyl-lipoteichoic acid synthesis (n=24), linked, N-acetylglucosamine substituted, EC 2.7.8.-
   Anteisoheptadecanoyllipoteichoic acid (n=24), linked, unsubstituted + 24 UDP-N-acetyl-alpha-D-glucosamine(2-) <-> Anteisoheptadecanoyllipoteichoic acid (n=24), linked, N-acetyl-D-glucosamine + 24 proton + 24 UDP  (cytosol)
   Genes: WGE_RS00355

19. isotetradecanoyl-lipoteichoic acid synthesis (n=24), linked, N-acetylglucosamine substituted, EC 2.7.8.-
   Isotetradecanoyllipoteichoic acid (n=24), linked, unsubstituted + 24 UDP-N-acetyl-alpha-D-glucosamine(2-) <-> 24 proton + Isotetradecanoyllipoteichoic acid (n=24), linked, N-acetyl-D-glucosamine + 24 UDP  (cytosol)
   Genes: WGE_RS00355

20. isopentadecanoyl-lipoteichoic acid synthesis (n=24), linked, N-acetylglucosamine substituted, EC 2.7.8.-
   Isopentadecanoyllipoteichoic acid (n=24), linked, unsubstituted + 24 UDP-N-acetyl-alpha-D-glucosamine(2-) <-> 24 proton + Isopentadecanoyllipoteichoic acid (n=24), linked, N-acetyl-D-glucosamine + 24 UDP  (cytosol)
   Genes: WGE_RS00355

21. isohexadecanoyl-lipoteichoic acid synthesis (n=24), linked, N-acetylglucosamine substituted, EC 2.7.8.-
   Isohexadecanoyllipoteichoic acid (n=24), linked, unsubstituted + 24 UDP-N-acetyl-alpha-D-glucosamine(2-) <-> 24 proton + Isohexadecanoyllipoteichoic acid (n=24), linked, N-acetyl-D-glucosamine + 24 UDP  (cytosol)
   Genes: WGE_RS00355

22. isoheptadecanoyl-lipoteichoic acid synthesis (n=24), linked, N-acetylglucosamine substituted, EC 2.7.8.-
   Isoheptadecanoyllipoteichoic acid (n=24), linked, unsubstituted + 24 UDP-N-acetyl-alpha-D-glucosamine(2-) <-> 24 proton + Isoheptadecanoyllipoteichoic acid (n=24), linked, N-acetyl-D-glucosamine + 24 UDP  (cytosol)
   Genes: WGE_RS00355

23. UDP-N-acetylenolpyruvoylglucosamine reductase, EC 1.1.1.158
   proton + Nicotinamide adenine dinucleotide phosphate - reduced + UDP-N-acetyl-3-O-(1-carboxyvinyl)-D-glucosamine -> Nicotinamide adenine dinucleotide phosphate + UDP-N-acetylmuramate  (cytosol)
   Genes: WP_001016699.1 or WGE_RS20955

24. UDP-N-acetylmuramoyl-L-alanine synthetase, EC 6.3.2.8
   L-alanine + ATP + UDP-N-acetylmuramate -> ADP + proton + hydrogenphosphate + UDP-N-acetylmuramoyl-L-alanine  (cytosol)
   Genes: WGE_RS18380 or (WP_000044829.1 or WP_000919231.1)

25. UDP-N-acetylmuramoyl-L-alanyl-D-glutamate synthetase, EC 6.3.2.9
   ATP + D-Glutamate + UDP-N-acetylmuramoyl-L-alanine -> ADP + proton + hydrogenphosphate + UDP-N-acetylmuramoyl-L-alanyl-D-glutamate  (cytosol)
   Genes: WGE_RS18395

26. UDP-N-acetylmuramoyl-L-alanyl-D-glutamate:L-lysine ligase
   ATP + L-lysine + UDP-N-acetylmuramoyl-L-alanyl-D-glutamate <-> ADP + proton + hydrogenphosphate + UDP-N-acetylmuramoyl-L-alanyl-alpha-D-glutamyl-L-lysine  (cytosol)
   Genes: WGE_RS04650 or WP_000192748.1

27. UDP-N-acetylmuramoyl-L-alanyl-D-glutamyl-meso-2,6-diaminopimelate synthetase, EC 6.3.2.13
   meso-2,6-Diaminoheptanedioate + ATP + UDP-N-acetylmuramoyl-L-alanyl-D-glutamate -> ADP + proton + hydrogenphosphate + UDP-N-acetylmuramoyl-L-alanyl-D-gamma-glutamyl-meso-2,6-diaminopimelate  (cytosol)
   Genes: WGE_RS18410

28. UDP-N-acetylmuramoyl-L-alanyl-D-glutamyl-meso-2,6-diaminopimeloyl-D-alanyl-D-alanine synthetase, EC 6.3.2.15
   D-Alanyl-D-alanine + ATP + UDP-N-acetylmuramoyl-L-alanyl-D-gamma-glutamyl-meso-2,6-diaminopimelate -> ADP + proton + hydrogenphosphate + UDP-N-acetylmuramoyl-L-alanyl-D-glutamyl-meso-2,6-diaminopimeloyl-D-alanyl-D-alanine  (cytosol)

29. phospho-N-acetylmuramoyl-pentapeptide-transferase (meso-2,6-diaminopimelate), EC 2.7.8.13
   Undecaprenyl phosphate + UDP-N-acetylmuramoyl-L-alanyl-D-glutamyl-meso-2,6-diaminopimeloyl-D-alanyl-D-alanine -> Undecaprenyl-diphospho-N-acetylmuramoyl-L-alanyl-D-glutamyl-meso-2,6-diaminopimeloyl-D-alanyl-D-alanine + UMP  (cytosol)
   Genes: WP_000964131.1 or WGE_RS18400

30. UDP-N-acetylglucosamine-N-acetylmuramyl-(pentapeptide)pyrophosphoryl-undecaprenol N-acetylglucosamine transferase, EC 2.4.1.227
   UDP-N-acetyl-alpha-D-glucosamine(2-) + Undecaprenyl-diphospho-N-acetylmuramoyl-L-alanyl-D-glutamyl-meso-2,6-diaminopimeloyl-D-alanyl-D-alanine -> proton + Undecaprenyl-diphospho-N-acetylmuramoyl-(N-acetylglucosamine)-L-ala-D-glu-meso-2,6-diaminopimeloyl-D-ala-D-ala + UDP  (cytosol)
   Genes: WP_000016560.1 or WGE_RS18385

31. glutamine synthetase (uaagmda), EC 6.3.1.2
   ATP + Ammonium + Undecaprenyl-diphospho-N-acetylmuramoyl-(N-acetylglucosamine)-L-ala-D-glu-meso-2,6-diaminopimeloyl-D-ala-D-ala -> ADP + proton + hydrogenphosphate + Undecaprenyl-diphospho-N-acetylmuramoyl-(N-acetylglucosamine)-L-alanyl-D-glutaminyl-meso-2,6-diaminopimeloyl-D-alanyl-D-alanine  (cytosol)
   Genes: WGE_RS21465

32. Peptidoglycan subunit synthesis
   Peptidoglycan polymer (n-1 subunits) + proton + Undecaprenyl-diphospho-N-acetylmuramoyl-(N-acetylglucosamine)-L-ala-D-glu-meso-2,6-diaminopimeloyl-D-ala-D-ala -> Peptidoglycan polymer (n subunits) + Carbon dioxide + Undecaprenyl diphosphate  (cytosol)
   Genes: WGE_RS18100 or WGE_RS02275

33. undecaprenyl-diphosphatase, EC 3.6.1.27
   Water + Undecaprenyl diphosphate -> proton + hydrogenphosphate + Undecaprenyl phosphate  (cytosol)
   Genes: WP_001295291.1 or WGE_RS03905 or WP_001281927.1

34. UDP-N-acetylglucosamine:undecaprenylphosphate N-acetylglucosamine -1-phosphate transferase, EC 2.7.8.33
   UDP-N-acetyl-alpha-D-glucosamine(2-) + Undecaprenyl phosphate -> UMP + Undecaprenyl diphospho N-acetyl-glucosamine  (cytosol)
   Genes: WGE_RS00355

35. phospho-N-acetylmuramoyl-pentapeptide-transferase (gamma-glutamate), EC 2.7.8.13
   UDP-N-acetylmuramoyl-L-alanyl-gamma-D-glutamyl-L-lysyl-D-alanyl-D-alanine + Undecaprenyl phosphate -> Undecaprenyl-diphospho-N-acetylmuramoyl-L-alanyl-gamma-D-glutamyl-L-lysyl-D-alanyl-D-alanine + UMP  (cytosol)
   Genes: WP_000964131.1 or WGE_RS18400

36. UDP-N-acetylglucosamine-N-acetylmuramyl-(pentapeptide)pyrophosphoryl-undecaprenol N-acetylglucosamine transferase, EC 2.4.1.227
   Undecaprenyl-diphospho-N-acetylmuramoyl-L-alanyl-gamma-D-glutamyl-L-lysyl-D-alanyl-D-alanine + UDP-N-acetyl-alpha-D-glucosamine(2-) -> proton + Undecaprenyl-diphospho-N-acetylmuramoyl-(N-acetylglucosamine)-L-alanyl-gamma-D-glutamyl-L-lysyl-D-alanyl-D-alanine + UDP  (cytosol)
   Genes: WGE_RS18385 or WP_000016560.1

37. glutamine synthetase (uaaGgla), EC 6.3.1.2
   ATP + Ammonium + Undecaprenyl-diphospho-N-acetylmuramoyl-(N-acetylglucosamine)-L-alanyl-gamma-D-glutamyl-L-lysyl-D-alanyl-D-alanine -> ADP + proton + hydrogenphosphate + Undecaprenyl-diphospho-N-acetylmuramoyl-(N-acetylglucosamine)-L-alanyl-D-isoglutaminyl-L-lysyl-D-alanyl-D-alanine  (cytosol)
   Genes: WGE_RS21465

38. Undecaprenyl diphosphate synthase, EC 2.5.1.31
   Farnesyl diphosphate + 8 Isopentenyl diphosphate -> 8 Diphosphate + Undecaprenyl diphosphate  (cytosol)
   Genes: WGE_RS17980

39. URFGTT, EC 2.1.1.-
   2-Octaprenyl-6-methoxy-1,4-benzoquinone + S-Adenosyl-L-methionine -> 2-Octaprenyl-3-methyl-6-methoxy-1,4-benzoquinone + S-Adenosyl-L-homocysteine + proton  (cytosol)
   Genes: 1169359.3.4722_13.peg

Subsystem: Cell wall biosynthesis